39482.0 (lanl/friendlyNets): Valine, leucine and isoleucine biosynthesis
Organism: Faecalicatena contorta
10 reactions and 14 genes.
The model file names no subsystems; reactions are grouped by the subsystem or pathway that their identifiers have in BiGG, VMH, KEGG or MetaCyc, so a group may be only a fragment of its pathway.

- H2O + Acetyl-CoA + 3-Methyl-2-oxobutanoate => 2-Isopropylmalate + CoA + H+ in the cytosol. acetyl-CoA:3-methyl-2-oxobutanoate C-acetyltransferase (thioester-hydrolysing, carboxymethyl-forming) (EC 2.3.3.13, 4.1.3.12), encoded by WP_050642368.1.
- 2-Isopropylmalate <=> H2O + 2-Isopropylmaleate in the cytosol. 2-Isopropylmalate hydro-lyase (EC 4.2.1.33), encoded by WP_050639761.1 or WP_050639762.1 or (WP_050639762.1 and WP_050639761.1).
- 3-Isopropylmalate <=> 2-Isopropylmaleate + H2O in the cytosol. 3-Isopropylmalate hydro-lyase (EC 4.2.1.33), encoded by WP_050639761.1 or WP_050639762.1 or (WP_050639762.1 and WP_050639761.1).
- 2,3-Dihydroxy-3-methylvalerate + NADP <=> (R)-3-Hydroxy-3-methyl-2-oxopentanoate + NADPH + H+ in the cytosol. (R)-2,3-Dihydroxy-3-methylpentanoate:NADP+ oxidoreductase (isomerizing) (EC 1.1.1.86), encoded by WP_050642427.1 or WP_050638703.1.
- NAD + 3-Isopropylmalate <=> 2-isopropyl-3-oxosuccinate + NADH + H+ in the cytosol. 3-Isopropylmalate:NAD+ oxidoreductase (EC 1.1.1.85), encoded by WP_050642231.1.
- H+ + 2-isopropyl-3-oxosuccinate => CO2 + 4MOP in the cytosol. 2-Oxo-4-methyl-3-carboxypentanoate decarboxylation, no gene assigned.
- 2,3-Dihydroxy-3-methylvalerate => H2O + 3MOP in the cytosol. (R)-2,3-Dihydroxy-3-methylpentanoate hydro-lyase (EC 4.2.1.9), encoded by WP_050642232.1.
- NADH + CO2 + 2-Oxobutyrate <=> D-erythro-3-Methylmalate + NAD in the cytosol. (2R,3S)-3-methylmalate:NAD+ oxidoreductase (EC 1.1.1.85), encoded by WP_050642231.1.
- NADP + 2,3-Dihydroxy-isovalerate <=> 2-Oxo-3-hydroxyisovalerate + NADPH + H+ in the cytosol. (R)-2,3-Dihydroxy-3-methylbutanoate:NADP+ oxidoreductase (isomerizing) (EC 1.1.1.86), encoded by WP_050642427.1 or WP_050638703.1.
- Pyruvate + H+ + 2-Oxobutyrate => 2-Aceto-2-hydroxybutanoate + CO2 in the cytosol. pyruvate:2-oxobutanoate acetaldehydetransferase (decarboxylating) (EC 2.2.1.6), encoded by WP_242857581.1 or WP_055153119.1 or WP_055155005.1 or WP_050641372.1 or WP_050642233.1 or WP_050642799.1 or ilvN [WP_025655305.1].

Genes: WP_050642368.1, WP_050642427.1, WP_050638703.1, WP_050639761.1, WP_050639762.1, WP_050642231.1, WP_050642232.1, WP_242857581.1, WP_055153119.1, WP_055155005.1, WP_050641372.1, WP_050642233.1, WP_050642799.1, ilvN